SRR9275420.asm1 (Gibbons-Lab/2021_microbiome_course_data): Inositol phosphate metabolism
Organism: an organism or community that the file does not name
3 reactions and 2 genes.
The model file names no subsystems; reactions are grouped by the subsystem or pathway that their identifiers have in BiGG, VMH, KEGG or MetaCyc, so a group may be only a fragment of its pathway.

1. Myo Inositol 1 phosphate synthase (MI1PS), EC 5.5.1.4
   D-Glucose 6-phosphate => 1D-myo-Inositol 1-phosphate  (cytosol)
   Genes: k141_25_8
   MetaNetX MNXR101571

2. 1D-myo-inositol-3-phosphate lyase (isomerizing) (MI3PS), EC 5.5.1.4
   D-Glucose 6-phosphate <=> 1D-myo-Inositol 3-phosphate  (cytosol)
   Genes: k141_25_8
   Rhea 10716, 10717; KEGG R07324; MetaNetX MNXR101575

3. 1D-myo-Inositol 3-phosphate phosphohydrolase (MI3PP), EC 3.1.3.25
   H2O + 1D-myo-Inositol 3-phosphate => Myo-Inositol + Phosphate  (cytosol)
   Genes: k141_16_128
   Rhea 30739, 30740; KEGG R01187; MetaNetX MNXR101574